Phenylalanine metabolism in Sphingomonas taxi
Subsystem of 1549858.0 (lanl/friendlyNets), a genome-scale metabolic model of Sphingomonas taxi. It holds 10 reactions and 13 genes.
The model file names no subsystems; reactions are grouped by the subsystem or pathway that their identifiers have in BiGG, VMH, KEGG or MetaCyc, so a group may be only a fragment of its pathway.

1. acetaldehyde:NAD+ oxidoreductase (CoA-acetylating) (rxn00171_c0), EC 1.2.1.10
   Acetaldehyde + NAD + CoA ⇌ NADH + Acetyl-CoA + H+  (cytosol)
   Genes: AIT07756.1 or AIT07724.1 or AIT05904.1 or AIT05116.1

2. Succinyl-CoA:acetyl-CoA C-acyltransferase (rxn00598_c0), EC 2.3.1.-, 2.3.1.16, 2.3.1.174
   Acetyl-CoA + 5 H+ + Succinyl-CoA → CoA + 3-Oxoadipyl-CoA  (cytosol)
   Genes: AIT07725.1

3. (S)-3-hydroxyacyl-CoA:NAD+ oxidoreductase (rxn04750_c0), EC 1.1.1.157, 1.1.1.35
   (3S)-3-Hydroxyadipyl-CoA + NAD + 4 H+ ⇌ NADH + 3-Oxoadipyl-CoA  (cytosol)
   Genes: AIT05898.1

4. L-Phenylalanine,tetrahydrobiopterin:oxygen oxidoreductase (4-hydroxylating) (rxn01315_c0), EC 1.14.16.1
   Tetrahydrobiopterin + O2 + L-Phenylalanine → Dihydrobiopterin + H2O + L-Tyrosine  (cytosol)
   Genes: AIT06820.1

5. 2-Hydroxy-6-oxonona-2,4-diene-1,9-dioate succinylhydrolase (rxn01895_c0), EC 3.7.1.-, 3.7.1.14
   2-Hydroxy-6-oxonona-2,4-diene-1,9-dioate + H2O → Oxopent-4-enoate + Succinate + H+  (cytosol)
   Genes: AIT08191.1

6. 2-hydroxy-6-ketononotrienedioate hydrolase (rxn04604_c0), EC 3.7.1.-, 3.7.1.14
   2-Hydroxy-6-ketononatrienedioate + H2O → H+ + Fumarate + Oxopent-4-enoate  (cytosol)
   Genes: AIT08191.1

7. (2E)-3-(3-hydroxyphenyl)prop-2-enoate,NADH:oxygen oxidoreductase (2-hydroxylating) (rxn04602_c0), EC 1.14.13.127
   3-Coumaric acid + NADH + O2 + H+ → 2,3-dihydroxicinnamic acid + H2O + NAD  (cytosol)
   Genes: AIT08324.1

8. 3-(3-hydroxyphenyl)propanoate,NADH:oxygen oxidoreductase (2-hydroxylating) (rxn04601_c0), EC 1.14.13.127
   Dihydro-3-coumaric acid + NADH + O2 + H+ → 2,3-Dihydroxyphenylpropanoate + H2O + NAD  (cytosol)
   Genes: AIT08324.1

9. L-Phenylalanine:2-oxoglutarate aminotransferase (rxn00493_c0), EC 2.6.1.1, 2.6.1.5, 2.6.1.57
   2-Oxoglutarate + L-Phenylalanine ⇌ L-Glutamate + Phenylpyruvate  (cytosol)
   Genes: (AIT08268.1 and AIT08268.1) or AIT07424.1 or AIT06342.1

10. Phenylpyruvate:oxygen oxidoreductase (hydroxylating,decarboxylating) (rxn00999_c0), EC 1.13.11.27
   Phenylpyruvate + O2 → 2-Hydroxyphenylacetate + CO2  (cytosol)
   Genes: AIT07505.1

Genes: AIT07756.1, AIT07724.1, AIT05904.1, AIT05116.1, AIT07505.1, AIT06820.1, AIT08191.1, AIT05898.1, AIT08324.1, AIT07725.1, AIT08268.1, AIT07424.1, AIT06342.1